One subsystem of EMBL GEMs Atopobium vaginae PB189 T1 4, a genome-scale metabolic model of Atopobium vaginae PB189 T1 4: 5 reactions and 4 genes.
The model file names no subsystems; reactions are grouped by the subsystem or pathway that their identifiers have in BiGG, VMH, KEGG or MetaCyc, so a group may be only a fragment of its pathway.

1. Folate reductase, EC 1.5.1.3
   NADPH + Folate => 7,8-Dihydrofolate + NADP+  (cytosol)
   Genes: WP_006303516.1

2. Formate-tetrahydrofolate ligase, EC 6.3.4.3
   ATP + Formate + 5,6,7,8-Tetrahydrofolate => 10-Formyltetrahydrofolate + ADP + Phosphate  (cytosol)
   Genes: WP_040326956.1

3. Methenyltetrahydrofolate cyclohydrolase, EC 3.5.4.9
   H2O + 5,10-Methenyltetrahydrofolate <=> 10-Formyltetrahydrofolate + H+  (cytosol)
   Genes: WP_006303944.1 or WP_006304056.1 or WP_040326956.1

4. Glycolaldehyde dehydrogenase, EC 1.2.1.21
   Glycolaldehyde + H2O + NAD+ => Glycolate + 2 H+ + NADH  (cytosol)

5. Methylenetetrahydrofolate dehydrogenase (NADP), EC 1.5.1.5
   5,10-Methylenetetrahydrofolate + NADP+ <=> 5,10-Methenyltetrahydrofolate + NADPH  (cytosol)
   Genes: WP_006304056.1

Genes: WP_006303516.1, WP_040326956.1, WP_006303944.1, WP_006304056.1

Subsystem: Folate Metabolism